AGORA2 Lachnospiraceae bacterium sp 5 1 63FAA: Purine catabolism
Organism: Lachnospiraceae bacterium sp 5 1 63FAA
8 reactions and 5 genes.
Reactions are grouped by the subsystem they have in other AGORA2 strains.

reaction | equation | compartment | EC | gene rule | PMID
5AIZCDC: 5aizc decarboxylase | 5-amino-1-(5-phospho-D-ribosyl)imidazole-4-carboxylate + H+ -> 5-amino-1-(5-phospho-D-ribosyl)imidazole + CO2 | cytoplasm | 4.1.1.21 | 658089.3.peg.924 | -
PUNP2: Purine-Nucleoside Phosphorylase (Deoxyadenosine) | 2-deoxyadenosine + phosphate <-> 2-Deoxy-D-ribose 1-phosphate + Adenine | cytoplasm | 2.4.2.1 | 658089.3.peg.2462 | -
PUNP4: Purine-Nucleoside Phosphorylase (Deoxyguanosine) | Deoxyguanosine + phosphate <-> 2-Deoxy-D-ribose 1-phosphate + Guanine | cytoplasm | 2.4.2.1, 2.4.2.4 | 658089.3.peg.2462 | -
PUNP6: Purine-Nucleoside Phosphorylase (Deoxyinosine) | Deoxyinosine + phosphate <-> 2-Deoxy-D-ribose 1-phosphate + Hypoxanthine | cytoplasm | 2.4.2.1, 2.4.2.4 | 658089.3.peg.2462 | -
PUNP5: Purine-Nucleoside Phosphorylase (Inosine) | Inosine + phosphate <-> Hypoxanthine + alpha-D-Ribose 1-phosphate | cytoplasm | 2.4.2.1, 2.4.2.15 | 658089.3.peg.2462 | -
PUNP3: Purine-Nucleoside Phosphorylase (Guanosine) | Guanosine + phosphate <-> Guanine + alpha-D-Ribose 1-phosphate | cytoplasm | 2.4.2.1, 2.4.2.15 | 658089.3.peg.2462 | -
XPPT: xanthine phosphoribosyltransferase | 5-Phospho-alpha-D-ribose 1-diphosphate + Xanthine -> Diphosphate + Xanthosine 5-phosphate | cytoplasm | 2.4.2.22, 2.4.2.8 | 658089.3.3050.peg | -
XPPTr: Xanthine phosphoribosyltransferase, reversible | Diphosphate + Xanthosine 5-phosphate <-> 5-Phospho-alpha-D-ribose 1-diphosphate + Xanthine | cytoplasm | 2.4.2.22, 2.4.2.8 | 658089.3.peg.3050 or 658089.3.peg.453 | -

Genes: 658089.3.peg.924, 658089.3.peg.2462, 658089.3.3050.peg, 658089.3.peg.3050, 658089.3.peg.453